One subsystem of ecModel_batch (SysBioChalmers/EnzymeConstrained_humanModels), a genome-scale metabolic model of Homo sapiens: 74 reactions and 37 genes.

1. (No1)
   3alpha,7alpha,12alpha-trihydroxy-5beta-cholest-24-enoyl-CoA [mitochondria] + H2O [mitochondria] + 3.858e-09 prot_Q08426 [extracellular] + 3.858e-09 prot_P09110 [extracellular] + 3.858e-09 prot_P51659 [extracellular] → (24R,25R)3alpha,7alpha,12alpha,24-tetrahydroxy-5beta-cholestanoyl-CoA [mitochondria]
   Genes: ACAA1 and EHHADH and HSD17B4

2. (No1)
   (24R,25R)3alpha,7alpha,12alpha,24-tetrahydroxy-5beta-cholestanoyl-CoA [mitochondria] + NAD+ [mitochondria] + 1.5288e-07 prot_P40939 [extracellular] + 1.5288e-07 prot_Q16836 [extracellular] + 1.5288e-07 prot_Q99714 [extracellular] → 3alpha,7alpha,12alpha-trihydroxy-5beta-24-oxocholestanoyl-CoA [mitochondria] + H+ [mitochondria] + NADH [mitochondria]
   Genes: HSD17B10 and HADHA and HADH

3. (reversible) (No1)
   3alpha,7alpha,12alpha-trihydroxy-5beta-24-oxocholestanoyl-CoA [mitochondria] + H+ [mitochondria] + NADH [mitochondria] + 5.4466e-07 prot_P40939 [extracellular] + 5.4466e-07 prot_Q16836 [extracellular] + 5.4466e-07 prot_Q99714 [extracellular] → (24R,25R)3alpha,7alpha,12alpha,24-tetrahydroxy-5beta-cholestanoyl-CoA [mitochondria] + NAD+ [mitochondria]
   Genes: HSD17B10 and HADHA and HADH

4. (arm)
   cholesterol + H+ + NADPH + O2 → pmet_HMR_1927  (mitochondria)
   Genes: COQ6 or CYP4V2

5. (No1)
   1.177e-05 prot_Q9Y2Z9 [extracellular] + pmet_HMR_1927 [mitochondria] → 22beta-hydroxycholesterol [mitochondria] + H2O [mitochondria] + NADP+ [mitochondria]
   Genes: COQ6

6. (No2)
   pmet_HMR_1927 [mitochondria] + 1.177e-05 prot_Q6ZWL3 [extracellular] → 22beta-hydroxycholesterol [mitochondria] + H2O [mitochondria] + NADP+ [mitochondria]
   Genes: CYP4V2

7. (No1)
   2 3,5-diiodo-L-tyrosine [cytosol] + H2O2 [cytosol] + 8.0283e-06 prot_P07202 [extracellular] → dehydroalanine [cytosol] + 2 H2O [cytosol] + thyroxine [cytosol]
   Genes: TPO

8. (No1)
   3,5-diiodo-L-tyrosine [cytosol] + 3-iodo-L-tyrosine [cytosol] + H2O2 [cytosol] + 8.0283e-06 prot_P07202 [extracellular] → dehydroalanine [cytosol] + 2 H2O [cytosol] + triiodothyronine [cytosol]
   Genes: TPO

9. (No1)
   estrone 3-sulfate [endoplasmic reticulum] + H2O [endoplasmic reticulum] + 4.2867e-05 prot_P08842 [extracellular] → estrone [endoplasmic reticulum] + H+ [endoplasmic reticulum] + sulfate [endoplasmic reticulum]
   Genes: STS

10. (arm)
   estrone + H+ + NADH → pmet_HMR_7968  (endoplasmic reticulum)
   Genes: HSD17B6 or HSD17B7 or HSD17B12 or HSD17B11 or HSD17B8

11. (No1)
   4.7893e-05 prot_O14756 [extracellular] + pmet_HMR_7968 [endoplasmic reticulum] → estradiol-17beta [endoplasmic reticulum] + NAD+ [endoplasmic reticulum]
   Genes: HSD17B6

12. ESTRr
   estradiol-17beta + H+ + NADPH + O2 → estriol + H2O + NADP+  (endoplasmic reticulum)

13. (No1)
   estriol [endoplasmic reticulum] + UDP-glucuronate [endoplasmic reticulum] + 1.9399e-07 prot_Q9BY64 [extracellular] → 16-glucuronide-estriol [endoplasmic reticulum] + UDP [endoplasmic reticulum]
   Genes: UGT2B28

14. (No2)
   pmet_HMR_7968 [endoplasmic reticulum] + 4.7893e-05 prot_P56937 [extracellular] → estradiol-17beta [endoplasmic reticulum] + NAD+ [endoplasmic reticulum]
   Genes: HSD17B7

15. (No3)
   5.4466e-07 prot_Q53GQ0 [extracellular] + pmet_HMR_7968 [endoplasmic reticulum] → estradiol-17beta [endoplasmic reticulum] + NAD+ [endoplasmic reticulum]
   Genes: HSD17B12

16. (No4)
   4.7893e-05 prot_Q8NBQ5 [extracellular] + pmet_HMR_7968 [endoplasmic reticulum] → estradiol-17beta [endoplasmic reticulum] + NAD+ [endoplasmic reticulum]
   Genes: HSD17B11

17. (No5)
   5.4466e-07 prot_Q92506 [extracellular] + pmet_HMR_7968 [endoplasmic reticulum] → estradiol-17beta [endoplasmic reticulum] + NAD+ [endoplasmic reticulum]
   Genes: HSD17B8

18. (arm)
   estrone [endoplasmic reticulum] + H+ [cytosol] + NADPH [endoplasmic reticulum] → pmet_HMR_2041 [endoplasmic reticulum]
   Genes: HSD17B6 or HSD17B7 or HSD17B12 or HSD17B11 or HSD17B8

19. (No1)
   4.7893e-05 prot_O14756 [extracellular] + pmet_HMR_2041 [endoplasmic reticulum] → estradiol-17beta [endoplasmic reticulum] + NADP+ [endoplasmic reticulum]
   Genes: HSD17B6

20. (No2)
   4.7893e-05 prot_P56937 [extracellular] + pmet_HMR_2041 [endoplasmic reticulum] → estradiol-17beta [endoplasmic reticulum] + NADP+ [endoplasmic reticulum]
   Genes: HSD17B7

21. (No3)
   1.5518e-06 prot_Q53GQ0 [extracellular] + pmet_HMR_2041 [endoplasmic reticulum] → estradiol-17beta [endoplasmic reticulum] + NADP+ [endoplasmic reticulum]
   Genes: HSD17B12

22. (No4)
   4.7893e-05 prot_Q8NBQ5 [extracellular] + pmet_HMR_2041 [endoplasmic reticulum] → estradiol-17beta [endoplasmic reticulum] + NADP+ [endoplasmic reticulum]
   Genes: HSD17B11

23. (No5)
   1.5518e-06 prot_Q92506 [extracellular] + pmet_HMR_2041 [endoplasmic reticulum] → estradiol-17beta [endoplasmic reticulum] + NADP+ [endoplasmic reticulum]
   Genes: HSD17B8

24. Testicular 17-Beta-Hydroxysteroid Dehydrogenase (No1)
   estrone [endoplasmic reticulum] + H+ [endoplasmic reticulum] + NADPH [endoplasmic reticulum] + 4.7893e-05 prot_P56937 [extracellular] → estradiol-17beta [endoplasmic reticulum] + NADP+ [endoplasmic reticulum]
   Genes: HSD17B7

25. (No1)
   H2O [endoplasmic reticulum] + pregnenolone sulfate [endoplasmic reticulum] + 4.2867e-05 prot_P08842 [extracellular] → H+ [endoplasmic reticulum] + pregnenolone [endoplasmic reticulum] + sulfate [endoplasmic reticulum]
   Genes: STS

26. (No1)
   cholesterol-sulfate [endoplasmic reticulum] + H2O [endoplasmic reticulum] + 4.2867e-05 prot_P08842 [extracellular] → cholesterol [endoplasmic reticulum] + H+ [endoplasmic reticulum] + sulfate [endoplasmic reticulum]
   Genes: STS

27. (No1)
   dehydroepiandrosterone sulfate [endoplasmic reticulum] + H2O [endoplasmic reticulum] + 4.2867e-05 prot_P08842 [extracellular] → dehydroepiandrosterone [endoplasmic reticulum] + H+ [endoplasmic reticulum] + sulfate [endoplasmic reticulum]
   Genes: STS

28. (No1)
   dehydroepiandrosterone [endoplasmic reticulum] + NAD+ [endoplasmic reticulum] + 5.6805e-08 prot_P14060 [extracellular] → 4-androstene-3,17-dione [endoplasmic reticulum] + H+ [endoplasmic reticulum] + NADH [endoplasmic reticulum]
   Genes: HSD3B1

29. (arm)
   4-androstene-3,17-dione + NADPH + 2 O2 → pmet_HMR_7940  (endoplasmic reticulum)
   Genes: CYP2D6 or CYP1A1 or CYP4F11 or CYP3A7-CYP3A51P

30. (No1)
   2.1786e-05 prot_P10635 [extracellular] + pmet_HMR_7940 [endoplasmic reticulum] → estrone [endoplasmic reticulum] + formate [endoplasmic reticulum] + 2 H2O [endoplasmic reticulum] + NADP+ [endoplasmic reticulum]
   Genes: CYP2D6

31. (No2)
   2.1786e-05 prot_P04798 [extracellular] + pmet_HMR_7940 [endoplasmic reticulum] → estrone [endoplasmic reticulum] + formate [endoplasmic reticulum] + 2 H2O [endoplasmic reticulum] + NADP+ [endoplasmic reticulum]
   Genes: CYP1A1

32. (No3)
   0.0006065 prot_Q9HBI6 [extracellular] + pmet_HMR_7940 [endoplasmic reticulum] → estrone [endoplasmic reticulum] + formate [endoplasmic reticulum] + 2 H2O [endoplasmic reticulum] + NADP+ [endoplasmic reticulum]
   Genes: CYP4F11

33. (arm)
   4-androstene-3,17-dione + H+ + NADH → pmet_HMR_7955  (endoplasmic reticulum)
   Genes: HSD17B6 or HSD17B8

34. (No1)
   pmet_HMR_7955 [endoplasmic reticulum] + 0.0004067 prot_O14756 [extracellular] → NAD+ [endoplasmic reticulum] + testosterone [endoplasmic reticulum]
   Genes: HSD17B6

35. (arm)
   NADPH + 2 O2 + testosterone → pmet_HMR_7941  (endoplasmic reticulum)
   Genes: CYP2D6 or CYP1A1 or CYP4F11 or CYP3A7-CYP3A51P

36. (No1)
   2.1786e-05 prot_P10635 [extracellular] + pmet_HMR_7941 [endoplasmic reticulum] → estradiol-17beta [endoplasmic reticulum] + formate [endoplasmic reticulum] + 2 H2O [endoplasmic reticulum] + NADP+ [endoplasmic reticulum]
   Genes: CYP2D6

37. (No2)
   2.1786e-05 prot_P04798 [extracellular] + pmet_HMR_7941 [endoplasmic reticulum] → estradiol-17beta [endoplasmic reticulum] + formate [endoplasmic reticulum] + 2 H2O [endoplasmic reticulum] + NADP+ [endoplasmic reticulum]
   Genes: CYP1A1

38. (No3)
   0.0006065 prot_Q9HBI6 [extracellular] + pmet_HMR_7941 [endoplasmic reticulum] → estradiol-17beta [endoplasmic reticulum] + formate [endoplasmic reticulum] + 2 H2O [endoplasmic reticulum] + NADP+ [endoplasmic reticulum]
   Genes: CYP4F11

39. (arm)
   H+ + NADPH + O2 + testosterone → pmet_HMR_7957  (endoplasmic reticulum)
   Genes: CYP2D6 or CYP1A1 or CYP4F11 or CYP3A7-CYP3A51P

40. (No1)
   2.1786e-05 prot_P10635 [extracellular] + pmet_HMR_7957 [endoplasmic reticulum] → 19-hydroxytestosterone [endoplasmic reticulum] + H2O [endoplasmic reticulum] + NADP+ [endoplasmic reticulum]
   Genes: CYP2D6

41. (No2)
   2.1786e-05 prot_P04798 [extracellular] + pmet_HMR_7957 [endoplasmic reticulum] → 19-hydroxytestosterone [endoplasmic reticulum] + H2O [endoplasmic reticulum] + NADP+ [endoplasmic reticulum]
   Genes: CYP1A1

42. (No3)
   0.0006065 prot_Q9HBI6 [extracellular] + pmet_HMR_7957 [endoplasmic reticulum] → 19-hydroxytestosterone [endoplasmic reticulum] + H2O [endoplasmic reticulum] + NADP+ [endoplasmic reticulum]
   Genes: CYP4F11

43. (No1)
   testosterone [endoplasmic reticulum] + UDP-glucuronate [endoplasmic reticulum] + 1.9399e-07 prot_Q9BY64 [extracellular] → testosterone glucuronide [endoplasmic reticulum] + UDP [endoplasmic reticulum]
   Genes: UGT2B28

44. (No2)
   0.0004067 prot_Q92506 [extracellular] + pmet_HMR_7955 [endoplasmic reticulum] → NAD+ [endoplasmic reticulum] + testosterone [endoplasmic reticulum]
   Genes: HSD17B8

45. (No1)
   androsterone [endoplasmic reticulum] + UDP-glucuronate [endoplasmic reticulum] + 1.9399e-07 prot_Q9BY64 [extracellular] → androsterone-glucuronide [endoplasmic reticulum] + UDP [endoplasmic reticulum]
   Genes: UGT2B28

46. (No1)
   androsterone [endoplasmic reticulum] + H+ [endoplasmic reticulum] + NADPH [endoplasmic reticulum] + 1.5 O2 [endoplasmic reticulum] + 0.0001634 prot_P56937 [extracellular] → 16alpha-hydroxydehydroepiandrosterone [endoplasmic reticulum] + 2 H2O [endoplasmic reticulum] + NADP+ [endoplasmic reticulum]
   Genes: HSD17B7

47. (No1)
   etiocholanolone [endoplasmic reticulum] + UDP-glucuronate [endoplasmic reticulum] + 1.9399e-07 prot_P22309 [extracellular] → etiocholan-3alpha-ol-17-one 3-glucuronide [endoplasmic reticulum] + UDP [endoplasmic reticulum]
   Genes: UGT1A1

48. (No1)
   5-alpha-dihydrotestosterone [endoplasmic reticulum] + UDP-glucuronate [endoplasmic reticulum] + 1.9399e-07 prot_Q9BY64 [extracellular] → 5alpha-dihydrotestosterone-glucuronide [endoplasmic reticulum] + UDP [endoplasmic reticulum]
   Genes: UGT2B28

49. Estrogen Sulfotransferase (arm)
   estrone + PAPS → pmet_ESTSULT  (cytosol)
   Genes: SULT1A1 or SULT1A3

50. Estrogen Sulfotransferase (No1)
   0.0022401 prot_P50225 [extracellular] + pmet_ESTSULT [cytosol] → estrone 3-sulfate [cytosol] + H+ [cytosol] + PAP [cytosol]
   Genes: SULT1A1

51. Estrogen Sulfotransferase (No2)
   0.0022401 prot_P0DMM9 [extracellular] + pmet_ESTSULT [cytosol] → estrone 3-sulfate [cytosol] + H+ [cytosol] + PAP [cytosol]
   Genes: SULT1A3

52. Hydroxylation of Androst-4-Ene-3, 17-Dione (No1)
   4-androstene-3,17-dione [cytosol] + H+ [cytosol] + NADPH [cytosol] + O2 [cytosol] + 2.1786e-05 prot_P10635 [extracellular] → H2O [cytosol] + NADP+ [cytosol] + 19-Hydroxyandrost-4-Ene-3,17-Dione [cytosol]
   Genes: CYP2D6

53. HMR_1924
   cholesterol + STAR → cholesterol-STAR  (cytosol)
   Genes: STARD7 or STARD8 or STARD9 or STARD4 or STARD5 or STARD10

54. (No1)
   cholesterol-sulfate [cytosol] + H2O [cytosol] + 4.2867e-05 prot_P08842 [extracellular] → cholesterol [cytosol] + H+ [cytosol] + sulfate [cytosol]
   Genes: STS

55. Steroid Sulfotransferase (No1)
   cholesterol [cytosol] + PAPS [cytosol] + 0.0022401 prot_P0DMM9 [extracellular] → cholesterol-sulfate [cytosol] + H+ [cytosol] + PAP [cytosol]
   Genes: SULT1A3

56. (arm)
   5alpha-pregnane-3,20-dione + NADP+ → pmet_HMR_2002  (cytosol)
   Genes: SRD5A3 or SRD5A1 or SRD5A2

57. (No1)
   pmet_HMR_2002 [cytosol] + 5.6632e-07 prot_Q9H8P0 [extracellular] → H+ [cytosol] + NADPH [cytosol] + progesterone [cytosol]
   Genes: SRD5A3

58. (No1)
   H+ [cytosol] + NADPH [cytosol] + progesterone [cytosol] + 0.00016835 prot_Q04828 [extracellular] → 20alpha-hydroxy-4-pregnen-3-one [cytosol] + NADP+ [cytosol]
   Genes: AKR1C1

59. (reversible) (arm)
   H+ + NADPH + progesterone → pmet_HMR_2002_REV  (cytosol)
   Genes: SRD5A3 or SRD5A1 or SRD5A2

60. (reversible) (No1)
   5.6632e-07 prot_Q9H8P0 [extracellular] + pmet_HMR_2002_REV [cytosol] → 5alpha-pregnane-3,20-dione [cytosol] + NADP+ [cytosol]
   Genes: SRD5A3

61. (reversible) (arm)
   5alpha-pregnane-3,20-dione + H+ + NADPH → pmet_HMR_2003_REV  (cytosol)
   Genes: AKR1C2 or AKR1C1 or AKR1C3

62. (reversible) (No1)
   0.0036075 prot_P52895 [extracellular] + pmet_HMR_2003_REV [cytosol] → 3alpha-hydroxy-5alpha-pregnan-20-one [cytosol] + NADP+ [cytosol]
   Genes: AKR1C2

63. (arm)
   3alpha-hydroxy-5alpha-pregnan-20-one + NADP+ → pmet_HMR_2003  (cytosol)
   Genes: AKR1C2 or AKR1C1 or AKR1C3

64. (No1)
   pmet_HMR_2003 [cytosol] + 1.1067e-06 prot_P52895 [extracellular] → 5alpha-pregnane-3,20-dione [cytosol] + H+ [cytosol] + NADPH [cytosol]
   Genes: AKR1C2

65. (No2)
   0.00018275 prot_Q04828 [extracellular] + pmet_HMR_2003 [cytosol] → 5alpha-pregnane-3,20-dione [cytosol] + H+ [cytosol] + NADPH [cytosol]
   Genes: AKR1C1

66. (No3)
   pmet_HMR_2003 [cytosol] + 1.1067e-06 prot_P42330 [extracellular] → 5alpha-pregnane-3,20-dione [cytosol] + H+ [cytosol] + NADPH [cytosol]
   Genes: AKR1C3

67. (reversible) (No2)
   0.00019425 prot_Q04828 [extracellular] + pmet_HMR_2003_REV [cytosol] → 3alpha-hydroxy-5alpha-pregnan-20-one [cytosol] + NADP+ [cytosol]
   Genes: AKR1C1

68. (reversible) (No3)
   0.0036075 prot_P42330 [extracellular] + pmet_HMR_2003_REV [cytosol] → 3alpha-hydroxy-5alpha-pregnan-20-one [cytosol] + NADP+ [cytosol]
   Genes: AKR1C3

69. (reversible) (No2)
   5.6632e-07 prot_P18405 [extracellular] + pmet_HMR_2002_REV [cytosol] → 5alpha-pregnane-3,20-dione [cytosol] + NADP+ [cytosol]
   Genes: SRD5A1

70. (reversible) (No3)
   5.6632e-07 prot_P31213 [extracellular] + pmet_HMR_2002_REV [cytosol] → 5alpha-pregnane-3,20-dione [cytosol] + NADP+ [cytosol]
   Genes: SRD5A2

71. (No2)
   pmet_HMR_2002 [cytosol] + 5.6632e-07 prot_P18405 [extracellular] → H+ [cytosol] + NADPH [cytosol] + progesterone [cytosol]
   Genes: SRD5A1

72. (No3)
   pmet_HMR_2002 [cytosol] + 5.6632e-07 prot_P31213 [extracellular] → H+ [cytosol] + NADPH [cytosol] + progesterone [cytosol]
   Genes: SRD5A2

73. (No1)
   cortisone [endoplasmic reticulum] + H+ [endoplasmic reticulum] + NADH [endoplasmic reticulum] + 5.4466e-07 prot_P80365 [extracellular] → cortisol [endoplasmic reticulum] + NAD+ [endoplasmic reticulum]
   Genes: HSD11B2

74. (reversible) (No1)
   cortisol [endoplasmic reticulum] + NAD+ [endoplasmic reticulum] + 1.5288e-07 prot_P80365 [extracellular] → cortisone [endoplasmic reticulum] + H+ [endoplasmic reticulum] + NADH [endoplasmic reticulum]
   Genes: HSD11B2

Subsystem: Steroid metabolism